E. coli iJR904 (bioasp/meneco-pp): Valine, leucine, and isoleucine metabolism
Organism: an organism or community that the file does not name
14 reactions.
The model file names no subsystems; reactions are grouped by the subsystem or pathway that their identifiers have in BiGG, VMH, KEGG or MetaCyc, so a group may be only a fragment of its pathway.

1. Acetolactate synthase, EC 2.2.1.6
   H+ + 2 Pyruvate -> CO2 + (S)-2-Acetolactate  (cytosol)

2. Ketol-acid reductoisomerase (2,3-dihydroxy-3-methylbutanoate), EC 1.1.1.383, 1.1.1.86
   (R)-2,3-Dihydroxy-3-methylbutanoate + Nicotinamide adenine dinucleotide phosphate <-> H+ + Nicotinamide adenine dinucleotide phosphate - reduced + (S)-2-Acetolactate  (cytosol)

3. Dihydroxy-acid dehydratase (2,3-dihydroxy-3-methylbutanoate), EC 4.2.1.9
   (R)-2,3-Dihydroxy-3-methylbutanoate -> H2O + 3-Methyl-2-oxobutanoate  (cytosol)

4. 2-isopropylmalate synthase, EC 2.3.3.13
   3-Methyl-2-oxobutanoate + Acetyl-CoA + H2O -> H+ + 3-Carboxy-3-hydroxy-4-methylpentanoate + Coenzyme A  (cytosol)

5. 2-isopropylmalate hydratase, EC 4.2.1.33
   2-Isopropylmaleate + H2O <-> 3-Carboxy-3-hydroxy-4-methylpentanoate  (cytosol)

6. Valine transaminase, EC 2.6.1.42, 2.6.1.6
   2-Oxoglutarate + val-L <-> glu-L + 3-Methyl-2-oxobutanoate  (cytosol)

7. Isoleucine transaminase, EC 2.6.1.42
   2-Oxoglutarate + ile-L <-> glu-L + (S)-3-Methyl-2-oxopentanoate  (cytosol)

8. Leucine transaminase (irreversible), EC 2.6.1.42, 2.6.1.6, 2.6.1.67
   4-Methyl-2-oxopentanoate + glu-L -> leu-L + 2-Oxoglutarate  (cytosol)

9. 3-isopropylmalate dehydrogenase, EC 1.1.1.85
   3-Carboxy-2-hydroxy-4-methylpentanoate + Nicotinamide adenine dinucleotide -> H+ + 3-Carboxy-4-methyl-2-oxopentanoate + Nicotinamide adenine dinucleotide - reduced  (cytosol)

10. 2-Oxo-4-methyl-3-carboxypentanoate decarboxylation, EC 1.1.1.85
   3-Carboxy-4-methyl-2-oxopentanoate + H+ -> CO2 + 4-Methyl-2-oxopentanoate  (cytosol)

11. L-threonine deaminase, EC 4.3.1.19
   thr-L -> Ammonium + 2-Oxobutanoate  (cytosol)

12. 2-aceto-2-hydroxybutanoate synthase, EC 2.2.1.6
   2-Oxobutanoate + H+ + Pyruvate -> CO2 + (S)-2-Aceto-2-hydroxybutanoate  (cytosol)

13. Ketol-acid reductoisomerase (2-Acetolactate), EC 1.1.1.86
   (S)-2-Aceto-2-hydroxybutanoate + H+ + Nicotinamide adenine dinucleotide phosphate - reduced <-> Nicotinamide adenine dinucleotide phosphate + (R)-2,3-Dihydroxy-3-methylpentanoate  (cytosol)

14. Dihydroxy-acid dehydratase (2,3-dihydroxy-3-methylpentanoate), EC 4.2.1.9
   (R)-2,3-Dihydroxy-3-methylpentanoate -> H2O + (S)-3-Methyl-2-oxopentanoate  (cytosol)